One subsystem of Lactobacillus plantarum strain SF2A35B (Tjmoutinho/Lactobacillus), a genome-scale metabolic model of Lactiplantibacillus plantarum: 9 reactions and 11 genes.
The model file names no subsystems; reactions are grouped by the subsystem or pathway that their identifiers have in BiGG, VMH, KEGG or MetaCyc, so a group may be only a fragment of its pathway.

- ATP + Mevalonic acid <-> ADP + H+ + 5-phosphomevalonate in the cytosol. ATP:(R)-mevalonate 5-phosphotransferase (EC 2.7.1.36), encoded by 1590_._174_._peg_._542 or 1590_._174_._peg_._2372.
- ATP + H+ + 5-phosphomevalonate <-> ADP + 5-diphosphomevalonate in the cytosol. ATP:(R)-5-phosphomevalonate phosphotransferase (EC 2.7.4.2), encoded by 1590_._174_._peg_._540.
- ATP + 5-diphosphomevalonate -> ADP + Phosphate + CO2 + Isopentenyldiphosphate in the cytosol. ATP:(R)-5-diphosphomevalonate carboxy-lyase (adding ATP; isopentenyl-diphosphate-forming) (EC 4.1.1.33), encoded by 1590_._174_._peg_._541.
- Isopentenyldiphosphate + Farnesyldiphosphate -> PPi + H+ + Geranylgeranyl diphosphate in the cytosol. trans,trans-Farnesyl-diphosphate:isopentenyl-diphosphate farnesyltranstransferase (EC 2.5.1.29), encoded by (1590_._174_._peg_._14 or 1590_._174_._peg_._458) or 1590_._174_._peg_._13.
- Isopentenyldiphosphate <-> DMAPP in the cytosol. Isopentenyl-diphosphate delta3-delta2-isomerase (EC 5.3.3.2), encoded by 1590_._174_._peg_._539.
- Isopentenyldiphosphate + DMAPP -> PPi + H+ + Geranyldiphosphate in the cytosol. Dimethylallyl-diphosphate:isopentenyl-diphosphate (EC 2.5.1.1), encoded by 1590_._174_._peg_._2255.
- Isopentenyldiphosphate + Geranyldiphosphate -> PPi + H+ + Farnesyldiphosphate in the cytosol. Geranyl-diphosphate:isopentenyl-diphosphate geranyltrans-transferase (EC 2.5.1.10), encoded by 1590_._174_._peg_._2255 or 1590_._174_._peg_._2255.
- 8 Isopentenyldiphosphate + Farnesyldiphosphate <-> 8 PPi + 8 H+ + Bactoprenyl diphosphate in the cytosol. Undecaprenyl diphosphate synthase (EC 2.5.1.31), encoded by 1590_._174_._peg_._3016.
- 2 NAD + CoA + Mevalonic acid <-> 2 NADH + 2 H+ + HMG-CoA in the cytosol. (R)-Mevalonate:NAD+ oxidoreductase (CoA-acetylating) (EC 1.1.1.88), encoded by 1590_._174_._peg_._3199.

Subsystem: Terpenoid backbone biosynthesis